Lactobacillus brevis ATCC 367 (Tjmoutinho/Lactobacillus): Atrazine degradation
Organism: Levilactobacillus brevis ATCC 367
4 reactions and 3 genes.
The model file names no subsystems; reactions are grouped by the subsystem or pathway that their identifiers have in BiGG, VMH, KEGG or MetaCyc, so a group may be only a fragment of its pathway.

1. rxn04779, EC 3.5.4.-
   H2O + H+ + Cyromazine <-> NH3 + N-Cyclopropylammeline  (cytosol)
   Genes: 387344_._15_._peg_._1332

2. rxn04780, EC 3.5.4.-
   H2O + H+ + N-Cyclopropylammeline <-> NH3 + N-Cyclopropylammelide  (cytosol)
   Genes: 387344_._15_._peg_._1332

3. rxn04781, EC 3.5.4.-
   H2O + H+ + N-Cyclopropylammelide <-> Cyanuric acid + Cyclopropylamine  (cytosol)
   Genes: 387344_._15_._peg_._1332

4. biuret amidohydrolase, EC 3.5.1.84
   H2O + Biuret <-> NH3 + Allophanate  (cytosol)
   Genes: 387344_._15_._peg_._1347 or 387344_._15_._peg_._1893